GCF_903181455.1 (pascalaldo/bigg_models_data): Nucleotide Metabolism
Organism: an organism or community that the file does not name
42 reactions and 14 genes.
The model file names no subsystems; reactions are grouped by the subsystem or pathway that their identifiers have in BiGG, VMH, KEGG or MetaCyc, so a group may be only a fragment of its pathway.

- AMP + Inorganic triphosphate ⇌ ADP + Diphosphate in the cytosol. Adenylate kinase (Inorganic triphosphate) (EC 2.7.4.3), encoded by CLOINNGCF_903181455_17425.
- AMP + Inorganic triphosphate ⇌ ADP + Diphosphate in the cytosol. Adenylate kinase (Inorganic triphosphate), encoded by CLOINNGCF_903181455_17425.
- 5-amino-1-(5-phospho-D-ribosyl)imidazole + ATP + Bicarbonate → 5-amino-1-(5-phospho-D-ribosyl)imidazole-4-carboxylate + ADP + H+ + Phosphate in the cytosol. NCAIR synthetase and NCAIR mutase, encoded by CLOINNGCF_903181455_06770.
- Cytidine + DTTP ⇌ CMP + DTDP + H+ in the cytosol. DTTP cytidine 5'-phosphotransferase, encoded by CLOINNGCF_903181455_11625.
- DTTP + NAD+ ⇌ DTDP + NADP+ + H+ in the cytosol. NAD kinase dTTP, encoded by CLOINNGCF_903181455_06995.
- CMP + H2O + H+ → Ammonium + UMP in the cytosol. CMP deaminase (EC 3.5.4.12), encoded by CLOINNGCF_903181455_19060.
- ATP + Ammonium + UTP → ADP + CTP + 2 H+ + Phosphate in the cytosol. CTP synthase  NH3 (EC 6.3.4.2), encoded by CLOINNGCF_903181455_12435.
- ATP + Cytidine → ADP + CMP + H+ in the cytosol. Cytidine kinase (ATP), encoded by CLOINNGCF_903181455_11625.
- Cytidine + GTP → CMP + GDP + H+ in the cytosol. Cytidine kinase (GTP), encoded by CLOINNGCF_903181455_11625.
- Cytidine + DGTP ⇌ CMP + DGDP + H+ in the cytosol. Cytidylate kinase (dCMP,dGTP), encoded by CLOINNGCF_903181455_11625.
- Cytidine + DATP → CMP + DADP + H+ in the cytosol. DATP cytidine 5'-phosphotransferase, encoded by CLOINNGCF_903181455_11625.
- DATP + Uridine → DADP + UMP + H+ in the cytosol. DATP uridine 5'-phosphotransferase, encoded by CLOINNGCF_903181455_11625.
- Cytidine + DCTP → CMP + DCDP + H+ in the cytosol. DCTP cytidine 5'-phosphotransferase, encoded by CLOINNGCF_903181455_11625.
- DGTP + Uridine → DGDP + UMP + H+ in the cytosol. DGTP uridine 5'-phosphotransferase, encoded by CLOINNGCF_903181455_11625.
- (S)-Dihydroorotate + NAD+ → H+ + NADH + Orotate in the cytosol. Dihydoorotic acid dehydrogenase NAD, encoded by CLOINNGCF_903181455_11135 and CLOINNGCF_903181455_11140.
- ATP + Deoxyribose → 2-Deoxy-D-ribose 5-phosphate + ADP + H+ in the cytosol. Deoxyribokinase, encoded by CLOINNGCF_903181455_04790.
- DTTP + Uridine → DTDP + UMP + H+ in the cytosol. DTTP uridine 5'-phosphotransferase, encoded by CLOINNGCF_903181455_11625.
- Cytidine + DUTP → CMP + DUDP + H+ in the cytosol. DUTP cytidine 5'-phosphotransferase, encoded by CLOINNGCF_903181455_11625.
- Deoxyuridine + Phosphate ⇌ 2-Deoxy-D-ribose 1-phosphate + Uracil in the cytosol. Deoxyuridine phosphorylase, encoded by CLOINNGCF_903181455_09255 or CLOINNGCF_903181455_12770.
- Deoxyadenosine + Phosphate ⇌ 2-Deoxy-D-ribose 1-phosphate + Adenine in the cytosol. Purine-nucleoside phosphorylase (Deoxyadenosine), encoded by CLOINNGCF_903181455_09255.
- Deoxyguanosine + Phosphate ⇌ 2-Deoxy-D-ribose 1-phosphate + Guanine in the cytosol. Purine-nucleoside phosphorylase (Deoxyguanosine), encoded by CLOINNGCF_903181455_09255.
- Deoxyinosine + Phosphate ⇌ 2-Deoxy-D-ribose 1-phosphate + Hypoxanthine in the cytosol. Purine-nucleoside phosphorylase (Deoxyinosine), encoded by CLOINNGCF_903181455_09255.
- Inosine + Phosphate ⇌ Hypoxanthine + Alpha-D-Ribose 1-phosphate in the cytosol. Purine-nucleoside phosphorylase (Inosine), encoded by CLOINNGCF_903181455_09255.
- Adenosine + Phosphate ⇌ Adenine + Alpha-D-Ribose 1-phosphate in the cytosol. Purine-nucleoside phosphorylase (Adenosine), encoded by CLOINNGCF_903181455_09255.
- Phosphate + Xanthosine ⇌ Alpha-D-Ribose 1-phosphate + Xanthine in the cytosol. Purine-nucleoside phosphorylase (Xanthosine), encoded by CLOINNGCF_903181455_09255.
- Cytidine + Phosphate ⇌ Cytosine + Alpha-D-Ribose 1-phosphate in the cytosol. Pyrimidine-nucleoside phosphorylase (cytosine), encoded by CLOINNGCF_903181455_12770.
- DUTP + Uridine → DUDP + UMP + H+ in the cytosol. DUTP uridine 5'-phosphotransferase, encoded by CLOINNGCF_903181455_11625.
- 5-Methylcytosine + H2O + H+ → Ammonium + Thymine in the cytosol. 5-Methylcytosine aminohydrolase (EC 3.5.4.1), encoded by CLOINNGCF_903181455_07025.
- H2O + XTP → Diphosphate + Xanthosine 5'-phosphate + H+ in the cytosol. Nucleoside triphosphate pyrophosphorylase (xtp), encoded by CLOINNGCF_903181455_14290.
- DGTP + H2O → DGMP + Diphosphate + H+ in the cytosol. Nucleoside triphosphate pyrophosphorylase (dgtp), encoded by CLOINNGCF_903181455_14290.
- GTP + H2O → GMP + Diphosphate + H+ in the cytosol. Nucleoside triphosphate pyrophosphorylase (gtp), encoded by CLOINNGCF_903181455_14290.
- H2O + UTP → Diphosphate + UMP + H+ in the cytosol. Nucleoside triphosphate pyrophosphorylase (utp), encoded by CLOINNGCF_903181455_14290.
- H2O + ITP → IMP + Diphosphate + H+ in the cytosol. Nucleoside triphosphate pyrophosphorylase (itp), encoded by CLOINNGCF_903181455_14290.
- Guanosine + Phosphate → Guanine + Alpha-D-Ribose 1-phosphate in the cytosol. Purine-nucleoside phosphorylase (Guanosine), encoded by CLOINNGCF_903181455_09255.
- Phosphate + Uridine → Alpha-D-Ribose 1-phosphate + Uracil in the cytosol. Pyrimidine-nucleoside phosphorylase (uracil), encoded by CLOINNGCF_903181455_12770.
- Cytidine + UTP → CMP + UDP + H+ in the cytosol. UTP cytidine 5'-phosphotransferase, encoded by CLOINNGCF_903181455_11625.
- DCTP + Uridine → DCDP + UMP + H+ in the cytosol. DCTP uridine 5'-phosphotransferase, encoded by CLOINNGCF_903181455_11625.
- Uridine + UTP → UDP + UMP + H+ in the cytosol. UTP uridine 5'-phosphotransferase, encoded by CLOINNGCF_903181455_11625.
- ATP + Uridine → ADP + UMP + H+ in the cytosol. Uridine kinase (ATP:Uridine), encoded by CLOINNGCF_903181455_11625.
- GTP + Uridine → GDP + UMP + H+ in the cytosol. Uridine kinase (GTP:Uridine), encoded by CLOINNGCF_903181455_11625.
- ITP + Uridine → IDP + UMP + H+ in the cytosol. Uridine kinase (ITP:Uridine), encoded by CLOINNGCF_903181455_11625.
- Cytidine + ITP → CMP + IDP + H+ in the cytosol. ITP cytidine 5'-phosphotransferase, encoded by CLOINNGCF_903181455_12345.